C3M10 (sirno/niche_expansion_data): Exchange and demand reactions
Organism: an organism or community that the file does not name
192 reactions.

Boundary reactions, extracellular space, both ways: D-Glucose; H2O; 1,4-alpha-D-glucan; 2',3'-Cyclic AMP; 2',3'-Cyclic CMP; 2',3'-Cyclic GMP; 2',3'-Cyclic UMP; 2-Dehydro-D-gluconate; H+; Bicarbonate; 2 Hydroxymethyl phenol; 2-Phosphoglycolate; L-Leucine; 3'-AMP; 3'-cmp; 3'-GMP; 3 Hydroxyphenylacetic acid; 3-Methylbutanoic acid; 3'-UMP; 4-Hydroxybenzaldehyde; 4-Hydroxy-benzyl alcohol; 4-Hydroxybenzoate; L-Alanine; Chloride; L-alanine-D-glutamate-meso-2,6-diaminoheptanedioate-D-alanine; L-Arabinose; Acetaldehyde; N-Acetyl-D-glucosamine; Acetate; Choline; N-Acetyl-D-mannosamine; Phosphate; R Acetoin; Ammonium; L-Asparagine; D-Alanine; L-Glutamine; Glycine; L-Serine; L-Threonine; L-Arginine; Cys-Gly; Maltose; Maltotriose; N-Acetyl-D-glucosamine(anhydrous)N-Acetylmuramic acid; D Arabinose; Fe3+; Arbutin; L-Lysine; Ornithine; L-Aspartate; Arsenite; Arsenate; Potassium; L-Proline; Cellobiose; Methanol; Butanol; Butanesulfonate; Butyrate (n-C4:0); Benzaldehyde; Benzoate; Calcium; Choline sulfate; Citrate; Magnesium; Mn2+; Co2+; Zinc; Succinate; Formate; Cold adapted KDO(2)-lipid (A); Oxalate; CO2; Coniferol; Carbon monoxide; P-Cresol; L-Carnitine; Crotonobetaine; Cu2+; Cu+; O2; L-Glutamate; Cytidine; Diacetyl; Decanoate (n-C10:0); Deoxyribose; D-Serine; 1-deoxy-D-xylulose; Phosphoethanolamine KDO(2)-lipid (A); D-Galacturonate; Ethanolamine; Ethanesulfonate; Ethanol; H2; Fe2+; Fe(III)dicitrate; Enterochelin; Fe-enterobactin; D-Fructose; Sn-Glycero-3-phosphocholine; Sn-Glycero-3-phospho-1-inositol; Glycerophosphoserine; D-Galactose; Galactitol; D-Glucosamine; Reduced glutathione; D-Gluconate; D-Glucarate; D-Glucuronate; Glycerol 3-phosphate; Glycine betaine; Glycerol 2-phosphate; Glycerol; 4-Amino-4-deoxy-L-arabinose modified core oligosaccharide lipid A (G. metallireducens, variant 1); Guanosine; Guanine; Hydrogen sulfide; 3-hydroxycinnamic acid; Protoheme; Hexanesulfonate; L-Histidine; 4-Hydroxyphenylacetate; 3-(3-hydroxy-phenyl)propionate; Hydroquinone; Hypoxanthine; Taurine; L-Isoleucine; Myo-Inositol; Isethionic acid; KDO(2)-lipid IV(A); Lactose; L-Cysteate; KDO(2)-lipid (A); Maltoheptaose; Maltohexaose; Maltopentaose; Maltotetraose; D-Mannose; Mannobiose (beta-1,4); L-Methionine; L Methionine S oxide; L methionine R oxide; D-Mannitol; Molybdate; Undecaprenyl diphosphate; Methanesulfonate; Nitrous oxide; Nitrogen; NMN.
Boundary reactions, extracellular space, both ways: Nitrite; Nitrate; Nitric oxide; Undecaprenyl diphosphate galactose-rhamnose-mannose-abequose-acetyl; Octanoate (n-C8:0); Phenylacetic acid; Phthiocerol dimycocerosate A (Mtb); Propionate (n-C3:0); L-Prolinylglycine; Putrescine; P-methyltoluene; Pyruvate; Sulfate; L-Valine; Raffinose; Spermidine; D-Ribose; L-Rhamnose; Salmochelin-S4-Fe-III; Salmochelin-S4; Salicin; D-Sorbitol; Sulfite; Sulfur; Sucrose; Trans 4 Hydroxycinnamate; Thiamin; Trimethylamine; Trimethylamine N-oxide; Toluene; Trehalose; Thiosulfate; Undecaprenyl phosphate; Xanthine; D-Xylose.
Boundary reactions, cytosol, leaves the system: 2-Octaprenyl-6-hydroxyphenol; P-Cresol; 4-Hydroxy-benzyl alcohol; 5'-deoxyribose; Bis-molybdopterin guanine dinucleotide; Lipoate (protein bound); Siroheme.